Organism: Homo sapiens
Category: Metabolic

Description:
A triglyceride (TG, triacylglycerol, TAG, or triacylglyceride) is an ester derived from glycerol and three fatty acids. Triglycerides are the main constituents of body fat in humans and other animals, as well as vegetable fat. They are also present in the blood to enable the bidirectional transference of adipose fat and blood glucose from the liver, and are a major component of human skin oils. (Wikipedia) De novo biosynthesis of triglycerides is also known as the phosphatidic acid pathway, and it is mainly associated with the liver and adipose tissue. All membrane-localized enzymes are coloured dark green in the image. First, dihydroxyacetone phosphate (or glycerone phosphate) from glycolysis is used by the cytosolic enzyme glycerol-3-phosphate dehydrogenase [NAD(+)] to synthesize sn-glycerol 3-phosphate. Second, the mitochondrial outer membrane enzyme glycerol-3-phosphate acyltransferase esterifies an acyl-group to the sn-1 position of sn-glycerol 3-phosphate to form 1-acyl-sn-glycerol 3-phosphate (lysophosphatidic acid or LPA). The next three steps are localized to the endoplasmic reticulum membrane. The enzyme 1-acyl-sn-glycerol-3-phosphate acyltransferase converts LPA into phosphatidic acid (1,2-diacyl-sn-glycerol 3-phosphate) by esterifying an acyl-group to the sn-2 position of the glycerol backbone. Next, magnesium-dependent phosphatidate phosphatase catalyzes the conversion of phosphatidic acid into diacylglycerol. Last, the enzyme diacylglycerol O-acyltransferase synthesizes triacylglycerol from diacylglycerol and a fatty acyl-CoA.

Proteins:
Glycerol-3-phosphate acyltransferase 1, mitochondrial (GPAM, Q9HCL2); Glycerol-3-phosphate dehydrogenase [NAD(+)], cytoplasmic (GPD1, P21695); 1-acyl-sn-glycerol-3-phosphate acyltransferase alpha (AGPAT1, Q99943); Diacylglycerol O-acyltransferase 1 (DGAT1, O75907); Phosphatidate phosphatase LPIN1 (LPIN1, Q14693)

Metabolites:
Coenzyme A; DG(18:1(11Z)/24:0/0:0); Dihydroxyacetone phosphate; Glycerol 3-phosphate; Hydrogen Ion; LPA(18:1(11Z)/0:0); NAD; NADH; PA(18:1(11Z)/24:0); Phosphate; TG(18:1(11Z)/24:0/18:3(6Z,9Z,12Z)); Tetracosanoyl-CoA; Water; cis-Vaccenoyl-CoA; gamma-Linolenoyl-CoA

Steps:
1. NADH + Dihydroxyacetone phosphate + Hydrogen Ion => NAD + Glycerol 3-phosphate; enzyme: Glycerol-3-phosphate dehydrogenase [NAD(+)], cytoplasmic (GPD1)
2. Glycerol 3-phosphate + cis-Vaccenoyl-CoA => Coenzyme A + LPA(18:1(11Z)/0:0); enzyme: Glycerol-3-phosphate acyltransferase 1, mitochondrial (GPAM)
3. Tetracosanoyl-CoA + LPA(18:1(11Z)/0:0) => Coenzyme A + PA(18:1(11Z)/24:0); enzyme: 1-acyl-sn-glycerol-3-phosphate acyltransferase alpha (AGPAT1)
4. Water + PA(18:1(11Z)/24:0) => DG(18:1(11Z)/24:0/0:0) + Phosphate; enzyme: Phosphatidate phosphatase LPIN1 (LPIN1)
5. gamma-Linolenoyl-CoA + DG(18:1(11Z)/24:0/0:0) => Coenzyme A + TG(18:1(11Z)/24:0/18:3(6Z,9Z,12Z)); enzyme: Diacylglycerol O-acyltransferase 1 (DGAT1)

Linked pathways:
Glycolysis via Dihydroxyacetone phosphate

References:
PMID 18238778, PMID 21873652, PMID 16214399, PMID 8944226, PMID 24549054, PMID 7772607, PMID 14702039, PMID 17974005

Pathway: De Novo Triacylglycerol Biosynthesis TG(18:1(11Z)/24:0/18:3(6Z,9Z,12Z)) (SMP0021769, PW022644)